1295140.4 (emmamglass/PATHGENN): Phenylalanine metabolism
Organism: Haemophilus influenzae CGSHiCZ412602
8 reactions and 9 genes.
The model file names no subsystems; reactions are grouped by the subsystem or pathway that their identifiers have in BiGG, VMH, KEGG or MetaCyc, so a group may be only a fragment of its pathway.
Identifiers like eol:Emtol_3253 are KEGG genes, often of other species, which seem to stand in for this genome's matching genes.

- (E)-Cinnamate + NADH + O2 + H+ => cis-3-(3-Carboxyethenyl)-3,5-cyclohexadiene-1,2-diol + NAD in the cytosol. trans-Cinnamate,NADH:oxygen oxidoreductase (2,3-hydroxylating) (EC 1.14.12.19), encoded by eol:Emtol_3253.
- Phenylpropanoate + NADH + O2 + H+ => cis-3-(3-carboxyethyl)-3,5-cyclohexadiene-1,2-diol + NAD in the cytosol. 3-phenylpropanoate,NADH:oxygen oxidoreductase (2,3-hydroxylating) (EC 1.14.12.19), encoded by eol:Emtol_3253.
- L-Glutamate + Phenylpyruvate <=> 2-Oxoglutarate + L-Phenylalanine in the cytosol. Phenylalanine Transaminase (EC 2.6.1.1, 2.6.1.5, 2.6.1.57), encoded by hia:H733_1288 or hia:H733_1208.
- 2-Phenylacetamide + H2O + H+ <=> NH3 + PACT in the cytosol. 2-phenylacetamide amidohydrolase (EC 3.5.1.4), encoded by lagg:B0E33_10030.
- PACT + ATP + CoA => PPi + AMP + 2 H+ + Phenylacetyl-CoA in the cytosol. Phenylacetate-Coa Ligase (EC 6.2.1.30), encoded by dba:Dbac_1405 or dov:DSCO28_35770.
- 2 Chinone + Phenylacetyl-CoA + H2O <=> Phenylglyoxylyl-CoA + 2 Quinol in the cytosol. phenylacetyl-CoA:quinone oxidoreductase (EC 1.17.5.1), encoded by azo:azo1947 or shd:SUTH_01621.
- H2O + Phenylglyoxylyl-CoA => Benzoylformate + CoA + H+ in the cytosol. phenylglyoxylyl-CoA hydrolase (EC 3.1.2.25), encoded by azo:azo1947 or shd:SUTH_01621.
- (3S)-3-Hydroxyadipyl-CoA <=> 5-Carboxy-2-pentenoyl-CoA + H2O in the cytosol. 2,3-Dehydroadipyl-Coa Hydratase (EC 4.2.1.17), encoded by dex:HWD60_13890.

Genes: eol:Emtol_3253, azo:azo1947, shd:SUTH_01621, dba:Dbac_1405, dov:DSCO28_35770, hia:H733_1288, hia:H733_1208, lagg:B0E33_10030, dex:HWD60_13890